Pantothenate and CoA biosynthesis in Pseudoflavonifractor sp. Marseille-P3106
Subsystem of 1871015.0 (lanl/friendlyNets), a genome-scale metabolic model of Pseudoflavonifractor sp. Marseille-P3106. It holds 11 reactions and 10 genes.
The model file names no subsystems; reactions are grouped by the subsystem or pathway that their identifiers have in BiGG, VMH, KEGG or MetaCyc, so a group may be only a fragment of its pathway.

1. ATP:pantothenate 4'-phosphotransferase (rxn12510_c0), EC 2.7.1.33
   PAN + ATP → ADP + H+ + 4-phosphopantothenate  (cytosol)
   Genes: MBU5435291.1 or MBU5434758.1

2. (R)-4'-Phosphopantothenate:L-cysteine ligase (rxn09177_c0), EC 6.3.2.5
   CTP + L-Cysteine + 4-phosphopantothenate → (R)-4'-Phosphopantothenoyl-L-cysteine + PPi + CMP + 2 H+  (cytosol)
   Genes: MBU5435289.1

3. N-[(R)-4'-Phosphopantothenoyl]-L-cysteine carboxy-lyase (rxn02341_c0), EC 4.1.1.36
   H+ + (R)-4'-Phosphopantothenoyl-L-cysteine → CO2 + Phosphopantetheine  (cytosol)
   Genes: MBU5435289.1

4. ATP:pantetheine-4'-phosphate adenylyltransferase (rxn02175_c0), EC 2.7.7.3
   Phosphopantetheine + ATP → Dephospho-CoA + PPi  (cytosol)
   Genes: MBU5434301.1

5. (R)-4'-Phosphopantothenate:L-cysteine ligase (rxn12512_c0), EC 6.3.2.5, 6.3.2.51
   ATP + L-Cysteine + 4-phosphopantothenate → PPi + AMP + 2 H+ + (R)-4'-Phosphopantothenoyl-L-cysteine  (cytosol)
   Genes: MBU5435289.1

6. ATP:pantothenate 4'-phosphotransferase (rxn03047_c0), EC 2.7.1.33
   N-Pantothenoylcysteine + ATP → ADP + H+ + (R)-4'-Phosphopantothenoyl-L-cysteine  (cytosol)
   Genes: MBU5435291.1 or MBU5434758.1

7. (R)-Pantoate:NADP+ 2-oxidoreductase (rxn01790_c0), EC 1.1.1.169
   Pantoate + NADP ⇌ 2-Dehydropantoate + NADPH + H+  (cytosol)
   Genes: MBU5436189.1

8. ATP:pantothenate 4'-phosphotransferase (rxn02128_c0), EC 2.7.1.33, 2.7.1.34
   Pantetheine + ATP → ADP + H+ + Phosphopantetheine  (cytosol)
   Genes: MBU5435291.1 or MBU5434758.1

9. 2,3-Dihydroxy-3-methylbutanoate:NADP+ oxidoreductase (isomerizing) (rxn02186_c0), EC 1.1.1.86
   ALCTT + NADPH + H+ ⇌ NADP + 2,3-Dihydroxy-isovalerate  (cytosol)
   Genes: MBU5435973.1

10. 2,3-Dihydroxy-3-methylbutanoate hydro-lyase (rxn00898_c0), EC 4.2.1.9
   2,3-Dihydroxy-isovalerate → 3-Methyl-2-oxobutanoate + H2O  (cytosol)
   Genes: MBU5436302.1 or MBU5435976.1 or MBU5434068.1 or MBU5434240.1

11. CoA:apo-[acyl-carrier-protein] pantetheinephosphotransferase (rxn06023_c0), EC 2.7.8.-, 2.7.8.7
   CoA + apo-ACP → Adenosine 3-5-bisphosphate + ACP  (cytosol)